Xylene degradation - Burkholderia thailandensis E444
KEGG pathway btj00622
Organism: Burkholderia thailandensis E444 (Prokaryotes > Bacteria > Betaproteobacteria > Burkholderia)
Projected from a reference pathway through KEGG orthologs, so not all of it need apply to this organism.
Class: Metabolism > Xenobiotics biodegradation and metabolism

Benzoate degradation, benzoate => catechol / methylbenzoate => methylcatechol (module M00551, complete in this genome)
Step 1: Benzoate => (1R,6S)-1,6-Dihydroxycyclohexa-2,4-diene-1-carboxylate. Benzoate + NADH + H+ + Oxygen <=> (1R,6S)-1,6-Dihydroxycyclohexa-2,4-diene-1-carboxylate + NAD+ (R05621, EC 1.14.12.10). Catalysed by benzoate/toluate 1,2-dioxygenase subunit alpha: benA (BTJ_4797); benzoate/toluate 1,2-dioxygenase subunit beta: benB (BTJ_4796); benzoate/toluate 1,2-dioxygenase reductase component: benC (BTJ_4795).
Step 2: (1R,6S)-1,6-Dihydroxycyclohexa-2,4-diene-1-carboxylate => Catechol. (1R,6S)-1,6-Dihydroxycyclohexa-2,4-diene-1-carboxylate + NAD+ <=> Catechol + NADH + CO2 + H+ (R00813, EC 1.3.1.25). Catalysed by dihydroxycyclohexadiene carboxylate dehydrogenase: BTJ_4794.
Step 3: New starting compound: Toluate => cis-1,2-Dihydroxy-4-methylcyclohexa-3,5-diene-1-carboxylate. Toluate + Oxygen + NADH + H+ <=> cis-1,2-Dihydroxy-4-methylcyclohexa-3,5-diene-1-carboxylate + NAD+ (R05290, EC 1.14.12.-). Catalysed by benzoate/toluate 1,2-dioxygenase subunit alpha: benA; benzoate/toluate 1,2-dioxygenase subunit beta: benB; benzoate/toluate 1,2-dioxygenase reductase component: benC.
Step 4: cis-1,2-Dihydroxy-4-methylcyclohexa-3,5-diene-1-carboxylate => 4-Methylcatechol. cis-1,2-Dihydroxy-4-methylcyclohexa-3,5-diene-1-carboxylate + NAD+ <=> 4-Methylcatechol + CO2 + NADH + H+ (R05292, EC 1.3.1.67). Catalysed by dihydroxycyclohexadiene carboxylate dehydrogenase: BTJ_4794.
Step 5: New starting compound: o-Toluate => 1,2-Dihydroxy-6-methylcyclohexa-3,5-dienecarboxylate. o-Toluate + Oxygen + NADH + H+ <=> 1,2-Dihydroxy-6-methylcyclohexa-3,5-dienecarboxylate + NAD+ (R05428, EC 1.14.12.-). Catalysed by benzoate/toluate 1,2-dioxygenase subunit alpha: benA; benzoate/toluate 1,2-dioxygenase subunit beta: benB; benzoate/toluate 1,2-dioxygenase reductase component: benC.
Step 6: 1,2-Dihydroxy-6-methylcyclohexa-3,5-dienecarboxylate => 2,3-Dihydroxytoluene. 1,2-Dihydroxy-6-methylcyclohexa-3,5-dienecarboxylate + NAD+ <=> 2,3-Dihydroxytoluene + NADH + CO2 + H+ (R05314, EC 1.3.1.68). Catalysed by dihydroxycyclohexadiene carboxylate dehydrogenase: BTJ_4794.
Step 7: New starting compound: m-Methylbenzoate => 1,6-Dihydroxy-5-methylcyclohexa-2,4-dienecarboxylate. m-Methylbenzoate + NADH + Oxygen + H+ <=> 1,6-Dihydroxy-5-methylcyclohexa-2,4-dienecarboxylate + NAD+ (R05665, EC 1.14.12.-). Catalysed by benzoate/toluate 1,2-dioxygenase subunit alpha: benA; benzoate/toluate 1,2-dioxygenase subunit beta: benB; benzoate/toluate 1,2-dioxygenase reductase component: benC.
Step 8: 1,6-Dihydroxy-5-methylcyclohexa-2,4-dienecarboxylate => 2,3-Dihydroxytoluene. 1,6-Dihydroxy-5-methylcyclohexa-2,4-dienecarboxylate + NAD+ <=> 2,3-Dihydroxytoluene + CO2 + NADH + H+ (R05309, EC 1.3.1.-). Catalysed by dihydroxycyclohexadiene carboxylate dehydrogenase: BTJ_4794.

Further reactions
  p-Tolualdehyde => Toluate. p-Tolualdehyde + NADP+ + H2O <=> Toluate + NADPH + H+ (R05289, EC 1.2.1.28). Catalysed by benzaldehyde dehydrogenase (NAD): BTJ_1716.
  2-Methylbenzaldehyde => o-Toluate. 2-Methylbenzaldehyde + NADP+ + H2O <=> o-Toluate + NADPH + H+ (R05663, EC 1.2.1.28). Catalysed by benzaldehyde dehydrogenase (NAD): BTJ_1716.
  3-Methylbenzaldehyde => m-Methylbenzoate. 3-Methylbenzaldehyde + NADP+ + H2O <=> m-Methylbenzoate + NADPH + H+ (R05664, EC 1.2.1.28). Catalysed by benzaldehyde dehydrogenase (NAD): BTJ_1716.
  4-Hydroxy-2-oxopentanoate => Pyruvate + Acetaldehyde. Acetaldehyde + Pyruvate <=> 4-Hydroxy-2-oxopentanoate (R00750, EC 4.1.3.39). Catalysed by 4-hydroxy 2-oxovalerate aldolase: dmpG (BTJ_4896).
  Acetaldehyde <=> Acetyl-CoA. Acetaldehyde + CoA + NAD+ <=> Acetyl-CoA + NADH + H+ (R00228, EC 1.2.1.10). Catalysed by acetaldehyde dehydrogenase: BTJ_4895.
  2-Hydroxy-5-methyl-cis,cis-muconate <=> 2-Oxo-5-methyl-cis-muconate (R05389, EC 5.3.2.6). Catalysed by 4-oxalocrotonate tautomerase: dmpI (BTJ_4050), BTJ_4915, dmpI (BTJ_4655).
  Toluate => cis-1,2-Dihydroxy-4-methylcyclohexa-3,5-diene-1-carboxylate. Toluate + Oxygen + NADPH + H+ <=> cis-1,2-Dihydroxy-4-methylcyclohexa-3,5-diene-1-carboxylate + NADP+ (R05291, EC 1.14.12.-). Catalysed by benzoate/toluate 1,2-dioxygenase subunit alpha: benA; benzoate/toluate 1,2-dioxygenase subunit beta: benB; benzoate/toluate 1,2-dioxygenase reductase component: benC.
  cis-1,2-Dihydroxy-4-methylcyclohexa-3,5-diene-1-carboxylate => 4-Methylcatechol. cis-1,2-Dihydroxy-4-methylcyclohexa-3,5-diene-1-carboxylate + NADP+ <=> 4-Methylcatechol + CO2 + NADPH + H+ (R05293, EC 1.3.1.67). Catalysed by dihydroxycyclohexadiene carboxylate dehydrogenase: BTJ_4794.

Modules complete in this genome
  Benzoate degradation, benzoate => catechol / methylbenzoate => methylcatechol (M00551)
